Burkholderia xenovorans LB400 SEED model (ModelSEED/ProjectNotebooks), a genome-scale metabolic model of Paraburkholderia xenovorans LB400: subsystems with one or two reactions

1. UDP-N-acetyl-D-glucosamine 2-epimerase, EC 5.1.3.14
   H2O + UDP-N-acetylglucosamine <=> UDP + N-Acetyl-D-mannosamine  (cytosol)
   Genes: (peg.2109) or (peg.8340)
Subsystem: CMP-N-acetylneuraminate Biosynthesis

1. ATP:glycerone phosphotransferase, EC 2.7.1.29
   ATP + Glycerone <=> ADP + Glycerone-phosphate  (cytosol)
   Genes: peg.3547
Subsystem: Dihydroxyacetone kinases

1. UDP-N-acetylmuramoyl-L-alanyl-D-glutamate:meso-2,6-, EC 6.3.2.13
   ATP + meso-2,6-Diaminopimelate + UDP-N-acetylmuramoyl-L-alanyl-D-glutamate => ADP + Phosphate + H+ + UDP-N-acetylmuramoyl-L-alanyl-D-gamma-glutamyl-meso-2-6-diaminopimelate  (cytosol)
   Genes: peg.476
Subsystem: Methicillin resistance in Staphylococci

1. L-Lysine carboxy-lyase, EC 4.1.1.18
   L-Lysine + H+ => CO2 + Cadaverine  (cytosol)
   Genes: (peg.310) or (peg.8291)
Subsystem: Lysine degradation

1. GDP-L-fucose:NADP+ 4-oxidoreductase (3,5-epimerizing), EC 1.1.1.271
   NADP + GDP-L-fucose <=> NADPH + H+ + GDP-4-dehydro-D-rhamnose  (cytosol)
   Genes: (peg.1015) or (peg.7547)
Subsystem: Colanic acid biosynthesis

1. Acetate:CoA ligase (AMP-forming), EC 6.2.1.1
   ATP + CoA + Acetate + H+ <=> PPi + AMP + Acetyl-CoA  (cytosol)
   Genes: (peg.2614) or (peg.5750) or (peg.6147) or (peg.6195) or (peg.7881)
Subsystem: Protein Acetylation and Deacetylation in Bacteria

1. 2-oxopent-4-enoate hydratase, EC 4.2.1.80
   H2O + Oxopent-4-enoate => 4-Hydroxy-2-oxovalerate  (cytosol)
   Genes: (peg.3119) or (peg.3133) or (peg.3319) or (peg.6335)
2. 4-hydroxy-2-oxopentanoate pyruvate-lyase, EC 4.1.3.39
   Pyruvate + Acetaldehyde <=> 4-Hydroxy-2-oxovalerate  (cytosol)
   Genes: (peg.1109) or (peg.1767) or (peg.3317) or (peg.5993)
Subsystem: Biphenyl Degradation

1. myo-Inositol 1-phosphate phosphahydrolase, EC 3.1.3.25
   H2O + Inositol 1-phosphate => Phosphate + H+ + L-Inositol  (cytosol)
   Genes: peg.5533
Subsystem: Di-Inositol-Phosphate biosynthesis

1. rxn03898, EC 1.14.12.10
   NADPH + O2 + H+ + Benzoate => NADP + cis-1,2-dihydroxybenzoate  (cytosol)
   Genes: (peg.8601) or (peg.8602)
2. benzoate 1,2-dioxygenase, EC 1.14.12.10
   NADH + O2 + H+ + Benzoate => NAD + cis-1,2-dihydroxybenzoate  (cytosol)
   Genes: (peg.8601) or (peg.8602)
Subsystem: Benzoate catabolism

1. Superoxide:superoxide oxidoreductase, EC 1.15.1.1
   2 O2- => O2 + H2O2  (cytosol)
   Genes: (peg.313) or (peg.5092)
2. hydrogen-peroxide:hydrogen-peroxide oxidoreductase, EC 1.11.1.6
   2 H2O2 => 2 H2O + O2  (cytosol)
   Genes: (peg.1319) or (peg.291) or (peg.4132) or (peg.4406) or (peg.5089) or (peg.7431)
Subsystem: Protection from Reactive Oxygen Species

1. ATP:D-fructose 6-phosphotransferase, EC 2.7.1.1
   ATP + D-Fructose <=> ADP + D-fructose-6-phosphate  (cytosol)
   Genes: peg.2769
Subsystem: Sucrose utilization

1. rxn04674, EC 2.1.1.-
   S-Adenosyl-L-methionine + Demethylphylloquinone => S-Adenosyl-homocysteine + H+ + Vitamin K1  (cytosol)
   Genes: (peg.244) or (peg.7363)
Subsystem: Menaquinone and Phylloquinone Biosynthesis

1. UDPglucose:NAD+ oxidoreductase, EC 1.1.1.22
   H2O + 2 NAD + UDP-glucose <=> 2 NADH + 3 H+ + UDPglucuronate  (cytosol)
   Genes: peg.4882
Subsystem: Lipid A-Ara4N pathway ( Polymyxin resistance )

1. L-Glutamate:tRNA(Glu) ligase (AMP-forming), EC 6.1.1.17
   ATP + L-Glutamate + H+ + tRNA-Glu => PPi + AMP + L-Glutamyl-tRNA-Glu  (cytosol)
   Genes: peg.5510
Subsystem: Glu-tRNA(Gln) transamidation

1. Chorismate pyruvatemutase, EC 5.4.99.5
   Chorismate => Prephenate  (cytosol)
   Genes: (peg.4892) or (peg.4953)
Subsystem: Chorismate Synthesis

1. GTP 7,8-8,9-dihydrolase, EC 3.5.4.16
   H2O + GTP => Formate + H+ + 7,8-Dihydroneopterin 3'-triphosphate  (cytosol)
   Genes: (peg.375) or (peg.8333)
Subsystem: tRNA modification Archaea Henri

1. (R)-2-Methyl-3-oxopropanoyl-CoA CoA-carbonylmutase, EC 5.4.99.2
   (R)-2-Methyl-3-oxopropanoyl-CoA_C25H36N7O19P3S <=> Succinyl-CoA  (cytosol)
   Genes: peg.2779
Subsystem: Propionyl-CoA to Succinyl-CoA Module

1. Undecaprenyl-diphosphate phosphohydrolase, EC 3.6.1.27
   H2O + Bactoprenyl diphosphate => Phosphate + H+ + Undecaprenylphosphate  (cytosol)
   Genes: (peg.5004) or (peg.5850)
Subsystem: Teichoic and lipoteichoic acids biosynthesis

1. ATP:D-ribose 5-phosphotransferase, EC 2.7.1.15
   ATP + D-Ribose <=> ADP + ribose-5-phosphate  (cytosol)
   Genes: (peg.1499) or (peg.4696) or (peg.4709) or (peg.6598)
2. D-Ribose-5-phosphate ketol-isomerase, EC 5.3.1.6
   ribose-5-phosphate <=> D-Ribulose5-phosphate  (cytosol)
   Genes: peg.6534
Subsystem: D-ribose utilization

1. Dimethylallyl-diphosphate:isopentenyl-diphosphate, EC 2.5.1.1
   Isopentenyldiphosphate + DMAPP => PPi + Geranyldiphosphate  (cytosol)
   Genes: peg.377
2. Geranyl-diphosphate:isopentenyl-diphosphate geranyltrans-transferase, EC 2.5.1.1
   Isopentenyldiphosphate + Geranyldiphosphate => PPi + Farnesyldiphosphate  (cytosol)
   Genes: peg.377
Subsystem: Carotenoids

1. 2-Deoxy-D-ribose-5-phosphate acetaldehyde-lyase, EC 4.1.2.4
   deoxyribose-5-phosphate <=> Acetaldehyde + Glyceraldehyde3-phosphate  (cytosol)
   Genes: (peg.1497) or (peg.4706)
2. Deoxyribokinase, EC 2.7.1.15
   ADP + deoxyribose-5-phosphate <=> ATP + Thyminose  (cytosol)
   Genes: (peg.1499) or (peg.4696) or (peg.4709) or (peg.6598)
Subsystem: Deoxyribose and Deoxynucleoside Catabolism

1. dUTP nucleotidohydrolase, EC 3.6.1.19
   H2O + dUTP => PPi + dUMP  (cytosol)
   Genes: peg.5059
Subsystem: Nudix proteins (nucleoside triphosphate hydrolases)

1. ATP:acetate phosphotransferase, EC 2.7.2.1
   ATP + H+ + Propionate <=> ADP + Propionyl phosphate  (cytosol)
   Genes: (peg.1444) or (peg.4545) or (peg.6816)
Subsystem: Threonine anaerobic catabolism gene cluster

1. UDPglucose 4-epimerase, EC 5.1.3.2
   UDP-glucose <=> UDP-galactose  (cytosol)
   Genes: (peg.2266) or (peg.3785) or (peg.3792) or (peg.4198) or (peg.7607) or (peg.7659)
Subsystem: N-linked Glycosylation in Bacteria

1. Urea:carbon-dioxide ligase (ADP-forming), EC 6.3.4.6
   ATP + Urea + H2CO3 => ADP + Phosphate + H+ + Allophanate  (cytosol)
   Genes: (peg.1463) or (peg.1482)
Subsystem: Urea decomposition

1. cis-1,2-dihydroxycyclohexa-3,5-diene-1-carboxylate:NAD+, EC 1.3.1.25
   NAD + cis-1,2-dihydroxybenzoate => NADH + CO2 + Catechol  (cytosol)
   Genes: peg.8599
Subsystem: Benzoate degradation

1. Formylmethanofuran:5,6,7,8-tetrahydromethanopterin, EC 2.3.1.101
   H+ + Formylmethanofuran + H4MPT <=> Methanofuran + 5-Formyl-H4MPT  (cytosol)
   Genes: peg.3449
Subsystem: Methanogenesis

1. L-Glutamate:L-cysteine gamma-ligase (ADP-forming), EC 6.3.2.2
   ATP + L-Glutamate + L-Cysteine => ADP + Phosphate + H+ + gamma-Glutamylcysteine  (cytosol)
   Genes: peg.7996
2. gamma-L-Glutamyl-L-cysteine:glycine ligase (ADP-forming), EC 6.3.2.3
   ATP + Glycine + gamma-Glutamylcysteine => ADP + Phosphate + GSH + H+  (cytosol)
   Genes: peg.7221
Subsystem: Glutathione synthesis

1. Isochorismate pyruvate-hydrolase, EC 3.3.2.1
   H2O + Isochorismate => Pyruvate + 2,3-Dihydro-2,3-dihydroxybenzoate_C7H7O4  (cytosol)
   Genes: (peg.1467) or (peg.1469)
Subsystem: Siderophore enterobactin biosynthesis and ferric enterbactin transport

1. 5,10-Methenyltetrahydrofolate 5-hydrolase(decyclizing), EC 3.5.4.9
   H2O + 5-10-Methenyltetrahydrofolate <=> H+ + 10-Formyltetrahydrofolate  (cytosol)
   Genes: peg.5613
Subsystem: Serine-glyoxylate cycle

1. acetyl-CoA:phosphate acetyltransferase, EC 2.3.1.8
   Phosphate + H+ + Propionyl-CoA <=> CoA + Propionyl phosphate  (cytosol)
   Genes: (peg.4544) or (peg.6815) or (peg.8382)
Subsystem: Propanediol utilization

1. Formate:NAD+ oxidoreductase, EC 1.2.1.2
   NAD + Formate => NADH + CO2  (cytosol)
   Genes: (peg.1397) or (peg.3538 and peg.3539 and peg.8737) or (peg.4512) or (peg.468) or (peg.5660) or (peg.7379) or (peg.7569) or (peg.8198)
Subsystem: Formate dehydrogenase

1. Ethanolamine ammonia-lyase, EC 4.3.1.7
   Aminoethanol => NH3 + Acetaldehyde  (cytosol)
   Genes: (peg.7049) or (peg.7050)
Subsystem: Ethanolamine utilization

1. Uracil hydro-lyase (adding D-ribose 5-phosphate), EC 4.2.1.70
   Uracil + ribose-5-phosphate <=> H2O + Pseudouridine 5'-phosphate  (cytosol)
   Genes: (peg.2348 and peg.2874 and peg.5031 and peg.6090) or (peg.435 and peg.6096)
Subsystem: tRNA processing

1. Ferrocytochrome-c:oxygen oxidoreductase, EC 1.9.3.1
   O2 + 4 H+ + 4 Cytochrome c2+ <=> 2 H2O + 4 Cytochrome c3+  (cytosol)
   Genes: (peg.2507) or (peg.2508) or (peg.2509) or (peg.4432) or (peg.4433) or (peg.4515) or (peg.4516) or (peg.4517) or (peg.7239) or (peg.7240) or (peg.7243)
Subsystem: Terminal cytochrome C oxidases

1. Urea amidohydrolase, EC 3.5.1.5
   H2O + 2 H+ + Urea => CO2 + 2 NH3  (cytosol)
   Genes: peg.4207 and peg.4208 and peg.4209
Subsystem: Transport of Nickel and Cobalt

1. Isocitrate glyoxylate-lyase, EC 4.1.3.1
   Isocitrate <=> Succinate + Glyoxalate  (cytosol)
   Genes: peg.5501
Subsystem: Glyoxylate Synthesis